AGORA2 Escherichia coli P0301867 3: genome-scale metabolic model of Escherichia coli P0301867 3 (version 2.01)
AGORA2 reconstructs the metabolism of human-associated microbes: drafts from KBase/ModelSEED refined with the DEMETER pipeline (Heinken et al. 2023, PMID 36658342).

The model has 3174 reactions, 2590 metabolites and 920 genes. Metabolites by compartment: cytosol 1484, extracellular space 553, periplasm 553.

Subsystems (reactions, genes):
- Transport, periplasmatic: 1143, 0
- Exchange/demand reaction: 575, 103
- Glycerophospholipid metabolism: 189, 27
- Drug metabolism: 184, 3
- Fatty acid synthesis: 127, 12
- Nucleotide interconversion: 76, 44
- Reactions with no subsystem: 38, 12
- Cell wall biosynthesis: 36, 23
- Glycolysis/gluconeogenesis: 33, 41
- Arginine and proline metabolism: 31, 28
- Lipopolysaccharide biosynthesis: 30, 21
- Valine, leucine, and isoleucine metabolism: 29, 30
- Ubiquinone and other terpenoid-quinone biosynthesis: 28, 17
- Pentose phosphate pathway: 28, 23
- Phenylalanine metabolism: 27, 33
- Pyruvate metabolism: 24, 37
- Folate metabolism: 24, 18
- Citric acid cycle: 23, 31
- Pyrimidine synthesis: 23, 17
- Methionine and cysteine metabolism: 22, 24
- Glycine, serine, alanine, and threonine metabolism: 22, 28
- Vitamin B12 metabolism: 20, 11
- Starch and sucrose metabolism: 20, 14
- Peptide metabolism: 18, 8
- NAD metabolism: 18, 16
- Fructose and mannose metabolism: 18, 17
- Biotin metabolism: 17, 9
- Glyoxylate and dicarboxylate metabolism: 17, 25
- Pentose and glucuronate interconversions: 16, 15
- Terpenoid backbone biosynthesis: 16, 9
- Lysine metabolism: 15, 12
- Purine catabolism: 15, 14
- Thiamine metabolism: 14, 14
- Vitamin B2 metabolism: 14, 13
- Vitamin B6 metabolism: 13, 14
- Aminosugar metabolism: 13, 13
- Purine synthesis: 13, 13
- CoA synthesis: 12, 10
- Histidine metabolism: 12, 8
- Pyrimidine catabolism: 12, 7
- Propanoate metabolism: 11, 15
- Glutamate metabolism: 11, 20
- Tryptophan metabolism: 11, 14
- Galactose metabolism: 11, 13
- Fatty acid oxidation: 10, 8
- Alanine and aspartate metabolism: 10, 13
- Butanoate metabolism: 9, 10
- Heme synthesis: 9, 8
- Glutathione metabolism: 8, 13
- Tyrosine metabolism: 7, 9
- Urea cycle: 7, 12
- Sulfur metabolism: 7, 9
- Ascorbate and aldarate metabolism: 6, 4
- Unassigned: 5, 4
- Nucleotide salvage pathway: 4, 4
- Others: 4, 4
- Cholesterol metabolism: 4, 3
- Bile acid metabolism: 3, 0
- Tetrahydrobiopterin metabolism: 3, 2
- Plant polysaccharide degradation: 3, 1
- Inositol phosphate metabolism: 3, 1
- Nitrogen metabolism: 3, 2
- ROS detoxification: 3, 7
- Beta-alanine metabolism: 2, 2
- Biosynthesis of siderophore group nonribosomal peptides: 2, 2
- Nucleotide sugar metabolism: 2, 5
- tRNA Charging: 2, 2
- Carbon fixation pathways in prokaryotes: 1, 2
- Benzoate degradation: 1, 0
- Heparan sulfate degradation: 1, 1
- Miscellaneous: 1, 2
- Squalene and cholesterol synthesis: 1, 1
- Oxidative phosphorylation: 1, 1
- Lipoate metabolism: 1, 2
- Selenoamino acid metabolism: 1, 1
- Naphthalene degradation: 1, 3